Pathway: Biosynthesis of nucleotide sugars - Mycoplasma putrefaciens KS1
KEGG pathway mpf01250
Organism: Mycoplasma putrefaciens KS1 (Prokaryotes > Bacteria > Mycoplasmatota > Mycoplasma)
Derived from the reference map by orthology, which does not show that the pathway is active here.
Class: Pathway map

Reactions
D-Fructose 6-phosphate <=> D-Mannose 6-phosphate. D-Mannose 6-phosphate <=> D-Fructose 6-phosphate (R00772, EC 5.3.1.8). Catalysed by mannose-6-phosphate isomerase: manA (MPUT_0258).
alpha-D-Glucose 6-phosphate => D-Glucose 1-phosphate. D-Glucose 1-phosphate <=> alpha-D-Glucose 6-phosphate (R00959, EC 5.4.2.2). Catalysed by phosphoglucomutase: MPUT_0122.
alpha-D-Glucose 6-phosphate <=> D-Fructose 6-phosphate (R13199, EC 5.3.1.9). Catalysed by glucose-6-phosphate isomerase: pgiB (MPUT_0271).
